ipfasbml (Nexia23/Plasmodium_abs_FBA), a genome-scale metabolic model of Plasmodium falciparum 3D7: subsystems with one or two reactions

1. ATP:riboflavin 5'-phosphotransferase, EC 2.7.1.26
   ATP + Riboflavin ⇌ ADP + FMN  (cytoplasm)
   Genes: PF3D7_1359100
2. ATP:FMN adenylyltransferase, EC 2.7.7.2
   ATP + FMN ⇌ Diphosphate + FAD  (cytoplasm)
   Genes: PF3D7_1015000
Subsystem: Riboflavin (vit B2) metabolism

1. 5-O-(1-Carboxyvinyl)-3-phosphoshikimate phosphate-lyase (chorismate-forming), EC 4.2.3.5
   5-O-(1-Carboxyvinyl)-3-phosphoshikimate ⇌ Orthophosphate + H+ + Chorismate  (cytoplasm)
   Genes: PF3D7_0623000
Subsystem: Shikimate pathway

1. 3-(4-Hydroxyphenyl)pyruvate keto-enol-isomerase, EC 5.3.2.1
   3-(4-Hydroxyphenyl)pyruvate ⇌ 2-Hydroxy-3-(4-hydroxyphenyl)propenoate  (cytoplasm)
   Genes: MIF
Subsystem: Tyrosine metabolism

1. retinol: NADP+ oxidoreductase, EC 1.1.1.300, 1.1.1.-
   NADP+ + Retinol ⇌ NADPH + H+ + Retinal  (cytoplasm)
   Genes: PF3D7_0626100
2. rxn11894, EC 1.1.1.-
   NADP+ + 9-cis-Retinol ⇌ NADPH + H+ + 9-cis-Retinal  (cytoplasm)
   Genes: PF3D7_0626100
Subsystem: Retinol metabolism

1. hydrogen-sulfide:NADP+ oxidoreductase, EC 1.8.1.2
   3 H2O + 3 NADP+ + Hydrogen sulfide ⇌ 3 NADPH + 4 H+ + Sulfite  (apicoplast)
   Genes: NOS
2. hydrogen-sulfide:NADP+ oxidoreductase, EC 1.8.1.2
   3 H2O + 3 NADP+ + Hydrogen sulfide ⇌ 3 NADPH + 4 H+ + Sulfite  (mitochondrion)
   Genes: NOS
Subsystem: Sulfur metabolism

1. biotin-carboxyl-carrier-protein:carbon-dioxide ligase (ADP-forming), EC 6.3.4.14
   ATP + HCO3- + Holo-[carboxylase] → ADP + Orthophosphate + H+ + Carboxybiotin-carboxyl-carrier protein  (apicoplast)
   Genes: ACC
2. Acetyl-CoA:carbon-dioxide ligase (ADP-forming), EC 6.4.1.2
   Acetyl-CoA + Carboxybiotin-carboxyl-carrier protein ⇌ Malonyl-CoA + Holo-[carboxylase]  (apicoplast)
   Genes: ACC
Subsystem: Fatty acid metabolism / biotin (vit B7) dependent

1. 3-Oxo-5alpha-steroid:(acceptor) delta4-oxidoreductase, EC 1.3.99.5
   Reduced acceptor + Androstenedione → Acceptor + 5alpha-Androstane-3,17-dione  (endoplasmic_reticulum)
   Genes: PPRD
2. 17beta-Hydroxyandrostan-3-one:(acceptor) delta4-oxidoreductase, EC 1.3.1.22
   Reduced acceptor + Testosterone → Acceptor + Dihydrotestosterone  (endoplasmic_reticulum)
   Genes: PPRD
Subsystem: Steroid metabolism

1. 6-Carboxyhexanoyl-CoA:L-alanine C-carboxyhexanoyltransferase (decarboxylating), EC 2.3.1.47
   L-Alanine + H+ + 6-Carboxyhexanoyl-CoA ⇌ CoA + CO2 + 8-Amino-7-oxononanoate  (endoplasmic_reticulum)
   Genes: SPT
Subsystem: Biotin metabolism

1. 2-oxoadipate dehydrogenase complex, EC 1.2.4.2, 1.8.1.4, 2.3.1.61
   NAD+ + CoA + 2-Oxoadipate → NADH + CO2 + Glutaryl-CoA  (mitochondrion)
   Genes: KDH
2. Hemoglobin digestion
   Oxyhemoglobin → 12 L-Glutamate + 20 Glycine + 36 L-Alanine + 22 L-Lysine + 15 L-Aspartate + 6 L-Arginine + 4 L-Glutamine + 16 L-Serine + 5 L-Methionine + 3 L-Tryptophan + 15 L-Phenylalanine + 6 L-Tyrosine + 3 L-Cysteine + 36 L-Leucine + 19 L-Histidine + 14 L-Proline + 10 L-Asparagine + 31 L-Valine + 16 L-Threonine  (cytoplasm)
Subsystem: Amino acid metabolism

1. Itaconate:CoA ligase (ADP-forming), EC 6.2.1.5
   ATP + CoA + Itaconate ⇌ ADP + Orthophosphate + Itaconyl-CoA  (mitochondrion)
   Genes: SCS-alpha and SCS-beta
Subsystem: C5-Branched dibasic acid metabolism

1. Biomass_rxn_c
   21.36 H2O [cytoplasm] + 21.406 ATP [cytoplasm] + 0.016 NAD+ [cytoplasm] + 0.016 NADP+ [cytoplasm] + 0.016 CoA [cytoplasm] + 0.001 Diphosphate [cytoplasm] + 0.001 NH3 [cytoplasm] + 0.021 FAD [cytoplasm] + 0.006 Pyridoxal phosphate [cytoplasm] + 0.011 S-Adenosyl-L-methionine [cytoplasm] + 0.248 L-Glutamate [cytoplasm] + 0.11 Glycine [cytoplasm] + 0.085 L-Alanine [cytoplasm] + 0.017 UDP-N-acetyl-D-glucosamine [cytoplasm] + 0.013 GTP [cytoplasm] + 0.411 L-Lysine [cytoplasm] + 0.432 L-Aspartate [cytoplasm] + 0.008 Glutathione [cytoplasm] + 0.001 Sulfate [cytoplasm] + 0.013 FMN [cytoplasm] + 0.103 L-Arginine [cytoplasm] + 0.013 CTP [cytoplasm] + 0.099 L-Glutamine [cytoplasm] + 0.223 L-Serine [cytoplasm] + 0.009 Thiamin diphosphate [cytoplasm] + 0.078 L-Methionine [cytoplasm] + 0.046 UTP [cytoplasm] + 0.018 L-Tryptophan [cytoplasm] + 0.163 L-Phenylalanine [cytoplasm] + 0.195 L-Tyrosine [cytoplasm] + 0.009 GDP-mannose [cytoplasm] + 0.064 L-Cysteine [cytoplasm] + 0.014 Tetrahydrofolate [cytoplasm] + 0.287 L-Leucine [cytoplasm] + 0.004 Isopentenyl diphosphate [cytoplasm] + 0.055 dATP [cytoplasm] + 0.003 Putrescine [cytoplasm] + 0.078 L-Histidine [cytoplasm] + 0.015 5,10-Methylenetetrahydrofolate [cytoplasm] + 0.078 L-Proline [cytoplasm] + 0.248 L-Asparagine [cytoplasm] + 0.145 L-Valine [cytoplasm] + 0.149 L-Threonine [cytoplasm] + 0.015 10-Formyltetrahydrofolate [cytoplasm] + 0.002 Hexadecanoic acid [cytoplasm] + 0.013 dGTP [cytoplasm] + 0.005 Spermidine [cytoplasm] + 0.007 GDP-L-fucose [cytoplasm] + 0.329 L-Isoleucine [cytoplasm] + 0.013 dCTP [cytoplasm] + 0.055 dTTP [cytoplasm] + 0.003 1,2-Diacyl-sn-glycerol [cytoplasm] + 0.004 D-myo-Inositol 1,4,5-trisphosphate [cytoplasm] + 0.008 Cardiolipin [cytoplasm] + 0.006 Protein N6-(lipoyl)lysine [apicoplast] + 0.085 Phosphatidylcholine [endoplasmic_reticulum] + 0.04 Phosphatidylethanolamine [endoplasmic_reticulum] + 0.006 Phosphatidylserine [endoplasmic_reticulum] + 0.026 Heme [mitochondrion] + 0.006 Protein N6-(lipoyl)lysine [mitochondrion] + 0.037 Ubiquinone-8 [mitochondrion] + 0.009 Sphingomyelin [cytoplasm] + 0.046 Cholesterol [cytoplasm] + 0.009 Triacylglycerol [cytoplasm] + 0.001 (9Z)-Octadecenoic acid [cytoplasm] + 0.001 Octadecanoic acid [cytoplasm] + 0.001 Linoleate [cytoplasm] + 0.002 Tetradecanoic acid [cytoplasm] + 0.008 Biotin [cytoplasm] + 0.015 5-Methyltetrahydrofolate [cytoplasm] + 0.048 Methylcobalamin [cytoplasm] + 0.015 Geranylgeranyl diphosphate [cytoplasm] + 0.022 UDP-glucose [cytoplasm] + 0.005 UDP-D-galactose [cytoplasm] → 21.36 ADP [cytoplasm] + 21.36 Orthophosphate [cytoplasm] + 21.36 H+ [cytoplasm] + Biomass [cytoplasm]
Subsystem: Biomass

1. L-glutamate 1-carboxy-lyase (4-aminobutanoate-forming), EC 4.1.1.15
   L-Glutamate + H+ ⇌ CO2 + 4-Aminobutanoate  (cytoplasm)
2. 4-aminobutanoate:2-oxoglutarate aminotransferase, EC 2.6.1.19
   2-Oxoglutarate + 4-Aminobutanoate ⇌ L-Glutamate + Succinate semialdehyde  (mitochondrion)
Subsystem: GABA shunt